Lipopolysaccharide biosynthesis in Shewanella baltica OS117
Subsystem of Path2Models BMID000000142363, a genome-scale metabolic model of Shewanella baltica OS117. It holds 18 reactions and 15 genes.
The model assigns no subsystems; reactions are grouped by the KEGG pathway of their KEGG reaction, so a group may be only a fragment of its pathway. Arrows are two-way because the pipeline did not curate directions.

- D-glycero-beta-D-manno-heptose 1,7-bisphosphate + H2O ⇌ D-glycero-beta-D-manno-heptose 1-phosphate + phosphate in the intracellular. D-glycero-beta-D-manno-heptose 1,7-bisphosphate 7-phosphohydrolase (EC 3.1.3.82), encoded by Sbal117_2769.
- H(+) + D-glycero-beta-D-manno-heptose 1-phosphate + ATP ⇌ diphosphate(3-) + ADP-D-glycero-D-manno-heptose(2-) in the intracellular. ATP:D-glycero-beta-D-manno-heptose 1-phosphate adenylyltransferase (EC 2.7.7.70), encoded by Sbal117_3564.
- H(+) + diphosphate(3-) + CMP-3-deoxy-D-manno-octulosonate ⇌ CTP(3-) + 3-deoxy-D-manno-octulosonate in the intracellular. CTP:3-deoxy-D-manno-octulosonate cytidylyltransferase (EC 2.7.7.38), encoded by Sbal117_2507.
- phosphate + 3-deoxy-D-manno-octulosonate ⇌ 8-phosphonato-3-deoxy-D-manno-oct-2-ulosonate(3-) + H2O in the intracellular. 3-Deoxy-D-manno-octulosonate-8-phosphate 8-phosphohydrolase (EC 3.1.3.45), encoded by Sbal117_3814.
- D-arabinose 5-phosphate + H2O + phosphoenolpyruvate ⇌ 8-phosphonato-3-deoxy-D-manno-oct-2-ulosonate(3-) + phosphate in the intracellular. phosphoenolpyruvate:D-arabinose-5-phosphate C-(1-carboxyvinyl)transferase (phosphate-hydrolysing, 2-carboxy-2-oxoethyl-forming) (EC 2.5.1.55, 4.1.2.16), encoded by Sbal117_0843.
- H(+) + D-glycero-beta-D-manno-heptose 1,7-bisphosphate + ADP ⇌ D-glycero-beta-D-manno-heptose 7-phosphate + ATP in the intracellular. ATP:D-glycero-beta-D-manno-heptose 7-phosphate 1-phosphotransferase (EC 2.7.1.167), encoded by Sbal117_3564.
- holo-[acyl-carrier protein] + Kdo2-lipid A(6-) ⇌ (KDO)2-(lauroyl)-lipid IVA + myristoyl-[acyl-carrier protein] in the intracellular. R05075 (EC 2.3.1.-), encoded by Sbal117_1994.
- (KDO)2-(lauroyl)-lipid IVA + holo-[acyl-carrier protein] ⇌ a dodecanoyl-[acp] + (KDO)2-lipid IVA in the intracellular. R05146 (EC 2.3.1.-), encoded by Sbal117_3565.
- H(+) + CMP + (KDO)2-lipid IVA ⇌ (KDO)-lipid IVA + CMP-3-deoxy-D-manno-octulosonate in the intracellular. CMP-3-deoxy-D-manno-oct-2-ulosonate:(KDO)-lipid IVA 3-deoxy-D-manno-oct-2-ulosonate transferase (EC 2.4.99.13), encoded by Sbal117_0060.
- H(+) + (KDO)-lipid IVA + CMP ⇌ lipid IVA(4-) + CMP-3-deoxy-D-manno-octulosonate in the intracellular. CMP-3-deoxy-D-manno-oct-2-ulosonate:lipid IVA 3-deoxy-D-manno-oct-2-ulosonate transferase (EC 2.4.99.12), encoded by Sbal117_0060.
- H(+) + lipid IVA(4-) + ADP ⇌ lipid A disaccharide + ATP in the intracellular. ATP:2,3,2',3'-tetrakis(3-hydroxytetradecanoyl)-D-glucosaminyl-beta-D-1,6-glucosaminyl-alpha-phosphate 4-O'-phosphotransferase (EC 2.7.1.130), encoded by Sbal117_1797.
- H(+) + lipid A disaccharide + UDP ⇌ UDP-2,3-bis(3-hydroxytetradecanoyl)-D-glucosamine(2-) + lipid X(2-) in the intracellular. UDP-2,3-bis(3-hydroxytetradecanoyl)glucosamine:2,3-bis-(3-hydroxytetradecanoyl)-alpha-D-glucosaminyl-1-phosphate 2,3-bis(3-hydroxytetradecanoyl)-glucosaminyltransferase (EC 2.4.1.182), encoded by Sbal117_1572.
- 2 H(+) + lipid X(2-) + UMP(2-) ⇌ UDP-2,3-bis(3-hydroxytetradecanoyl)-D-glucosamine(2-) + H2O in the intracellular. UDP-2,3-bis[(3R)-3-hydroxymyristoyl]-alpha-D-glucosamine 2,3-bis[(3R)-3-hydroxymyristoyl]-beta-D-glucosaminyl 1-phosphate phosphohydrolase (EC 3.6.1.54), encoded by Sbal117_1712.
- UDP-2,3-bis(3-hydroxytetradecanoyl)-D-glucosamine(2-) + holo-[acyl-carrier protein] ⇌ (3R)-3-Hydroxytetradecanoyl-[acyl-carrier protein] + UDP-3-O-[(3R)-3-hydroxytetradecanoyl]-D-glucosamine(1-) in the intracellular. (3R)-3-hydroxymyristoyl-[acyl-carrier protein]:UDP-3-O-[(3R)-3-hydroxymyristoyl]-alpha-D-glucosamine N-acetyltransferase (EC 2.3.1.191), encoded by Sbal117_1569.
- UDP-3-O-[(3R)-3-hydroxytetradecanoyl]-N-acetyl-alpha-D-glucosamine + holo-[acyl-carrier protein] ⇌ (3R)-3-Hydroxytetradecanoyl-[acyl-carrier protein] + UDP-N-acetyl-alpha-D-glucosamine(2-) in the intracellular. (R)-3-Hydroxytetradecanoly-[acyl-carrier-protein]:UDP-N-acetyl-glucosamine 3-O-(3-hydroxytetradecanoyl)transferase (EC 2.3.1.129), encoded by Sbal117_1571.
- H2O + UDP-3-O-[(3R)-3-hydroxytetradecanoyl]-N-acetyl-alpha-D-glucosamine ⇌ UDP-3-O-[(3R)-3-hydroxytetradecanoyl]-D-glucosamine(1-) + acetate in the intracellular. UDP-3-O-[(3R)-3-hydroxymyristoyl]-N-acetylglucosamine amidohydrolase (EC 3.5.1.108), encoded by Sbal117_0510.
- H(+) + 4-phospho-(KDO)-lipid IVA + ADP ⇌ (KDO)-lipid IVA + ATP in the intracellular. ATP:(KDO)-lipid IVA 3-deoxy-alpha-D-manno-oct-2-ulopyranose 4-phosphotransferase (EC 2.7.1.166), encoded by Sbal117_0061.
- H2O + D-glycero-alpha-D-manno-heptose 1,7-bisphosphate ⇌ D-glycero-alpha-D-manno-heptose 1-phosphate + phosphate in the intracellular. D-glycero-alpha-D-manno-heptose 1,7-bisphosphate 7-phosphohydrolase (EC 3.1.3.83), encoded by Sbal117_2769.